iWV1213 (ModelSEED/ModelSEEDDatabase): Glycerophospholipid biosynthesis
Organism: an organism or community that the file does not name
39 reactions and 46 genes.

1. r753, EC 2.7.7.41
   1,2-diacylglycerol 3-phosphate + CTP => diphosphate + Cdp-diacylglycerol used for cardiolipin  (periplasm)
   Genes: MC36597 or MC82376 or MC135985

2. r757, EC 2.7.8.-
   Cdp-diacylglycerol used for cardiolipin + phosphatidylglycerol => CMP + cardiolipin  (periplasm)
   Genes: MC161540

3. r754, EC 2.7.8.5
   Cdp-diacylglycerol used for cardiolipin + sn-glycerol 3-phosphate => CMP + 3(3-sn-phosphatidyl)-sn-glycerol 1-phosphate used for cardiolipin biosynthesis  (extracellular)
   Genes: MC149507

4. r755, EC 2.7.8.5
   sn-glycerol 3-phosphate + Cdp-diacylglycerol used for cardiolipin => CMP + 3(3-sn-phosphatidyl)-sn-glycerol 1-phosphate used for cardiolipin biosynthesis  (mitochondrion)
   Genes: MC149507

5. r756, EC 3.1.3.27
   H2O + 3(3-sn-phosphatidyl)-sn-glycerol 1-phosphate used for cardiolipin biosynthesis => phosphate + phosphatidylglycerol  (cytoplasm)
   Genes: MC105979

6. r758, EC 2.3.1.42
   glycerone phosphate + 0.243 palmitoyl-CoA + 0.264 oleoyl-CoA + 0.255 linolenoyl-CoA + 0.209 octadecatrienoyl-CoA + 0.029 stearoyl-CoA => CoA + acylglycerone phosphates  (cytoplasm)

7. r760, EC 1.1.1.101
   NADPH + acylglycerone phosphates => NADP(+) + lysophosphatidate  (cytoplasm)

8. r761, EC 2.3.1.51
   0.243 palmitoyl-CoA + 0.264 oleoyl-CoA + 0.255 linolenoyl-CoA + 0.209 octadecatrienoyl-CoA + 0.029 stearoyl-CoA + lysophosphatidate => CoA + phosphatidate  (cytoplasm)
   Genes: MC148013 or MC156700

9. r763, EC 3.1.3.4
   H2O + phosphatidate => phosphate + diglycerides  (cytoplasm)
   Genes: MC127936 or MC127946

10. r764, EC 2.7.1.107
   ATP + diglycerides => ADP + phosphatidate  (cytoplasm)
   Genes: MC162465 or MC156522 or MC108146 or MC76354

11. r766, EC 2.7.8.1
   diglycerides + CDP-ethanolamine <=> CMP + phosphatidylethanolamines  (cytoplasm)
   Genes: MC154342 or MC189135 or MC150794 or MC114522

12. r773, EC 3.1.1.4
   H2O + phosphatidylethanolamines => 0.1898 palmitate + 0.3193 oleic acid + 0.2108 linoleate + 0.2751 octadecatrienoic acid + 0.005 stearate + Lysophosphatidylethanolamine  (cytoplasm)
   Genes: MC37692 or MC115183 or MC110477

13. r774, EC 2.3.1.23
   0.1898 palmitoyl-CoA + 0.3193 oleoyl-CoA + 0.2108 linolenoyl-CoA + 0.2751 octadecatrienoyl-CoA + 0.005 stearoyl-CoA + Lysophosphatidylethanolamine => CoA + phosphatidylethanolamines  (cytoplasm)
   Genes: MC119015 or MC118876

14. r777, EC 3.1.1.5
   H2O + Lysophosphatidylethanolamine => carboxylate + Glycerophosphoethanolamine  (cytoplasm)
   Genes: MC143436 or MC35127

15. r759, EC 2.3.1.42
   glycerone phosphate + 0.243 palmitoyl-CoA + 0.264 oleoyl-CoA + 0.255 linolenoyl-CoA + 0.209 octadecatrienoyl-CoA + 0.029 stearoyl-CoA => CoA + acylglycerone phosphates  (mitochondrion)

16. r762, EC 2.3.1.51
   0.243 palmitoyl-CoA + 0.264 oleoyl-CoA + 0.255 linolenoyl-CoA + 0.209 octadecatrienoyl-CoA + 0.029 stearoyl-CoA + lysophosphatidate => CoA + phosphatidate  (mitochondrion)
   Genes: MC148013 or MC156700

17. r765, EC 2.7.1.107
   ATP + diglycerides => ADP + phosphatidate  (mitochondrion)
   Genes: MC162465

18. r769, EC 2.1.1.17
   S-adenosyl-L-methionine + phosphatidylethanolamines => S-adenosyl-L-homocysteine + phosphatidyl-N-methylethanolamines  (periplasm)
   Genes: MC127137

19. r788, EC 2.1.1.71
   S-adenosyl-L-methionine + phosphatidyl-N-methylethanolamines => S-adenosyl-L-homocysteine + phosphatidyl-N-dimethylethanolamine  (periplasm)
   Genes: MC154748

20. r789, EC 2.1.1.71
   S-adenosyl-L-methionine + phosphatidyl-N-dimethylethanolamine => S-adenosyl-L-homocysteine + phosphatidylcholines  (periplasm)
   Genes: MC154748

21. r770, EC 2.1.1.16
   S-adenosyl-L-methionine + phospholipid olefinic fatty acid => S-adenosyl-L-homocysteine + phospholipid methylene fatty acid  (periplasm)
   Genes: MC154748

22. r776, EC 3.1.1.5
   H2O + lysophosphatidylcholine => carboxylate + Glycerophosphocholine  (periplasm)
   Genes: MC143436

23. r778, EC 3.1.1.5
   H2O + Lysophosphatidylethanolamine => carboxylate + Glycerophosphoethanolamine  (periplasm)
   Genes: MC143436

24. r781, EC 3.1.4.4
   H2O + phosphatidylcholines => phosphatidate + choline  (mitochondrion)
   Genes: MC134906 or MC150547

25. r782, EC 2.7.7.41
   CTP + phosphatidate <=> CDP-diacylglycerols + diphosphate  (periplasm)
   Genes: MC36597 or MC82376 or MC135985

26. r784, EC 2.7.8.8
   CDP-diacylglycerols + L-serine <=> CMP + phosphatidylserine  (periplasm)
   Genes: MC157294

27. r785, EC 2.7.8.29
   L-serine + phosphatidylethanolamines => phosphatidylserine + ethanolamine  (periplasm)
   Genes: MC137553

28. r786, EC 2.7.1.82
   ATP + ethanolamine => ADP + ethanolamine phosphate  (cytoplasm)
   Genes: MC76828

29. r783, EC 2.7.7.14
   CTP + ethanolamine phosphate => diphosphate + CDP-ethanolamine  (cytoplasm)
   Genes: MC155655 or MC185867

30. r790
   0.2827 palmitoyl-CoA + 0.3435 oleoyl-CoA + 0.1388 linolenoyl-CoA + 0.2239 octadecatrienoyl-CoA + 0.0111 stearoyl-CoA + 1-acyl-sn-glycero-3-phosphoserine => CoA + phosphatidylserine  (cytoplasm)

31. r787, EC 4.1.1.65
   phosphatidylserine => CO2 + phosphatidylethanolamines  (cytoplasm)
   Genes: MC106234 or MC136788 or MC155233 or MC140876 or MC168620

32. r791
   0.5488 palmitoyl-CoA + 0.2336 oleoyl-CoA + 0.145 linolenoyl-CoA + 0.0504 octadecatrienoyl-CoA + 0.0222 stearoyl-CoA => CoA + 1-phosphatidyl-1D-myo-inositols  (cytoplasm)

33. r767, EC 2.7.7.15
   CTP + choline phosphate => diphosphate + CDP-choline  (cytoplasm)
   Genes: MC154786 or MC16084

34. r768, EC 2.7.1.32
   ATP + choline => ADP + choline phosphate  (cytoplasm)
   Genes: MC31379

35. r771, EC 3.1.1.4
   H2O + phosphatidylcholines => 0.057 palmitate + 0.211 oleic acid + 0.357 linoleate + 0.361 octadecatrienoic acid + 0.014 stearate + lysophosphatidylcholine  (cytoplasm)
   Genes: MC37692 or MC115183 or MC110477

36. r772, EC 2.3.1.23
   0.057 palmitoyl-CoA + 0.211 oleoyl-CoA + 0.357 linolenoyl-CoA + 0.361 octadecatrienoyl-CoA + 0.014 stearoyl-CoA + lysophosphatidylcholine => CoA + phosphatidylcholines  (cytoplasm)
   Genes: MC119015 or MC118876

37. r779, EC 3.1.4.4
   H2O + phosphatidylcholines => choline + phosphatidate  (cytoplasm)
   Genes: MC159312 or MC127259 or MC174068 or MC150547 or MC36390

38. r780, EC 3.1.4.4
   H2O + phosphatidylcholines => choline + phosphatidate  (cytoplasm)
   Genes: MC159312 or MC127259 or MC134906

39. r775, EC 3.1.1.5
   H2O + lysophosphatidylcholine => carboxylate + Glycerophosphocholine  (cytoplasm)
   Genes: MC143436 or MC35127

Genes: MC36597, MC82376, MC135985, MC149507, MC105979, MC161540, MC148013, MC156700, MC127936, MC127946, MC162465, MC156522, MC108146, MC76354, MC154342, MC189135, MC150794, MC114522, MC154786, MC16084, MC31379, MC127137, MC154748, MC37692, MC115183, MC110477, MC119015, MC118876, MC143436, MC35127, MC159312, MC127259, MC174068, MC150547, MC36390, MC134906, MC155655, MC185867, MC157294, MC137553, MC76828, MC106234, MC136788, MC155233, MC140876, MC168620